lane121s003980_megahit (franciscozorrilla/soil_auxo): Purine and Pyrimidine Biosynthesis
Organism: an organism or community that the file does not name
20 reactions and 21 genes.
The model file names no subsystems; reactions are grouped by the subsystem or pathway that their identifiers have in BiGG, VMH, KEGG or MetaCyc, so a group may be only a fragment of its pathway.

- L-Aspartate + Carbamoyl phosphate -> N-Carbamoyl-L-aspartate + H+ + Phosphate in the cytosol. Aspartate carbamoyltransferase (EC 2.1.3.2), encoded by k141_137_flag_0_multi_243_9786_len_578528_236.
- (S)-Dihydroorotate + H2O <-> N-Carbamoyl-L-aspartate + H+ in the cytosol. Dihydroorotase (EC 3.5.2.3), encoded by k141_137_flag_0_multi_243_9786_len_578528_235.
- ATP + L-Glutamine + H2O + UTP -> ADP + CTP + L-Glutamate + 2 H+ + Phosphate in the cytosol. CTP synthase (glutamine) (EC 6.3.4.2), encoded by k141_16_flag_0_multi_265_9762_len_279124_155.
- (S)-Dihydroorotate + O2 -> Hydrogen peroxide + Orotate in the cytosol. Dihydoorotic acid dehydrogenase  irreversible (EC 1.3.99.11), encoded by k141_137_flag_0_multi_243_9786_len_578528_231 and k141_137_flag_0_multi_243_9786_len_578528_232.
- Orotidine 5'-phosphate + Diphosphate <-> Orotate + 5-Phospho-alpha-D-ribose 1-diphosphate in the cytosol. Orotate phosphoribosyltransferase (EC 2.4.2.10), encoded by k141_137_flag_0_multi_243_9786_len_578528_229 or k141_141_flag_1_multi_250_9676_len_185380_76.
- L-Glutamine + H2O + 5-Phospho-alpha-D-ribose 1-diphosphate -> L-Glutamate + Diphosphate + 5-Phospho-beta-D-ribosylamine in the cytosol. Glutamine phosphoribosyldiphosphate amidotransferase (EC 2.4.2.14), encoded by k141_47_flag_0_multi_262_8308_len_37311_8.
- ATP + Glycine + 5-Phospho-beta-D-ribosylamine <-> ADP + N1-(5-Phospho-D-ribosyl)glycinamide + H+ + Phosphate in the cytosol. Phosphoribosylglycinamide synthase (EC 6.3.4.13), encoded by k141_47_flag_0_multi_262_8308_len_37311_12.
- 10-Formyltetrahydrofolate + N1-(5-Phospho-D-ribosyl)glycinamide <-> N2-Formyl-N1-(5-phospho-D-ribosyl)glycinamide + H+ + 5,6,7,8-Tetrahydrofolate in the cytosol. Phosphoribosylglycinamide formyltransferase (EC 2.1.2.2), encoded by k141_47_flag_0_multi_262_8308_len_37311_10.
- 10-Formyltetrahydrofolate + 5-Amino-1-(5-Phospho-D-ribosyl)imidazole-4-carboxamide <-> 5-Formamido-1-(5-phospho-D-ribosyl)imidazole-4-carboxamide + 5,6,7,8-Tetrahydrofolate in the cytosol. Phosphoribosylaminoimidazolecarboxamide formyltransferase (EC 2.1.2.3), encoded by k141_47_flag_0_multi_262_8308_len_37311_11.
- H2O + IMP <-> 5-Formamido-1-(5-phospho-D-ribosyl)imidazole-4-carboxamide in the cytosol. IMP cyclohydrolase (EC 2.1.2.3, 3.5.4.10), encoded by k141_47_flag_0_multi_262_8308_len_37311_11.
- H+ + Orotidine 5'-phosphate -> CO2 + UMP in the cytosol. Orotidine-5'-phosphate decarboxylase (EC 4.1.1.23), encoded by k141_137_flag_0_multi_243_9786_len_578528_230.
- 5-amino-1-(5-phospho-D-ribosyl)imidazole-4-carboxylate + L-Aspartate + ATP -> (S)-2-[5-Amino-1-(5-phospho-D-ribosyl)imidazole-4-carboxamido]succinate + ADP + H+ + Phosphate in the cytosol. Phosphoribosylaminoimidazolesuccinocarboxamide synthase (EC 6.3.2.6), encoded by k141_47_flag_0_multi_262_8308_len_37311_4.
- (S)-2-[5-Amino-1-(5-phospho-D-ribosyl)imidazole-4-carboxamido]succinate <-> 5-Amino-1-(5-Phospho-D-ribosyl)imidazole-4-carboxamide + Fumarate in the cytosol. Adenylosuccinate lyase (EC 4.3.2.2), encoded by k141_47_flag_0_multi_262_8308_len_37311_3.
- N6-(1,2-Dicarboxyethyl)-AMP <-> AMP + Fumarate in the cytosol. Adenylsuccinate lyase (EC 4.3.2.2), encoded by k141_47_flag_0_multi_262_8308_len_37311_3.
- Alpha-D-Ribose 5-phosphate + Uracil <-> H2O + Pseudouridine 5 phosphate in the cytosol. YUMP synthetase, no gene assigned.
- L-Aspartate + GTP + IMP -> N6-(1,2-Dicarboxyethyl)-AMP + GDP + 2 H+ + Phosphate in the cytosol. Adenylosuccinate synthase (EC 6.3.4.4), encoded by k141_16_flag_0_multi_265_9762_len_279124_28.
- DATP + GMP <-> DADP + GDP in the cytosol. Guanylate kinase  GMPdATP (EC 2.7.4.8), encoded by k141_137_flag_0_multi_243_9786_len_578528_218.
- GMP + 2 H+ + NADPH -> IMP + NADP+ + Ammonium in the cytosol. GMP reductase (EC 1.7.1.7), encoded by k141_16_flag_0_multi_265_9762_len_279124_40.
- H2O + IMP + NAD+ -> H+ + NADH + Xanthosine 5'-phosphate in the cytosol. IMP dehydrogenase (EC 1.1.1.205), encoded by k141_153_flag_0_multi_238_0651_len_249358_1 or k141_34_flag_0_multi_161_8832_len_16681_6 or k141_76_flag_0_multi_290_5316_len_14999_15.
- ATP + L-Glutamine + H2O + Xanthosine 5'-phosphate -> AMP + L-Glutamate + GMP + 2 H+ + Diphosphate in the cytosol. GMP synthase (EC 6.3.5.2), encoded by k141_162_flag_0_multi_262_9107_len_70559_15.